Primary bile acid biosynthesis in Lactobacillus gasseri CECT 5714
Subsystem of Lactobacillus gasseri CECT 5714 (Tjmoutinho/Lactobacillus), a genome-scale metabolic model of Lactobacillus gasseri CECT 5714. It holds 6 reactions and 2 genes.
The model file names no subsystems; reactions are grouped by the subsystem or pathway that their identifiers have in BiGG, VMH, KEGG or MetaCyc, so a group may be only a fragment of its pathway.

reaction | equation | compartment | EC | gene rule | PMID
chenodeoxycholoyltaurine amidohydrolase | H2O + Taurochenodeoxycholate ⇌ Taurine + Chenodiol | cytosol | 3.5.1.24, 3.5.1.74 | 1185324_._3_._peg_._1056 | -
Taurocholate amidohydrolase | H2O + Taurocholate ⇌ Taurine + Cholate | cytosol | 3.5.1.24 | 1185324_._3_._peg_._1056 | -
Glycocholate amidohydrolase | H2O + Glycocholate ⇌ Glycine + Cholate | cytosol | 3.5.1.24 | 1185324_._3_._peg_._1056 | -
Glycochenodeoxycholate amidohydrolase | H2O + Glycochenodeoxycholate ⇌ Glycine + Chenodiol | cytosol | 3.5.1.24 | 1185324_._3_._peg_._1056 | -
3alpha,7alpha,12alpha-trihydroxy-5beta-cholanoyl-CoA:propanoyl-CoA C-acyltransferase | Propionyl-CoA + Choloyl-CoA ⇌ CoA + 3alpha,7alpha,12alpha-Trihydroxy-5beta-24-oxocholestanoyl-CoA | cytosol | 2.3.1.176 | 1185324_._3_._peg_._184 | -
Propanoyl-CoA:acetyl-CoA C-acyltransferase | Propionyl-CoA + Chenodeoxycholoyl-CoA ⇌ CoA + 3alpha,7alpha-Dihydroxy-5beta-24-oxocholestanoyl-CoA | cytosol | 2.3.1.176 | 1185324_._3_._peg_._184 | -

Genes: 1185324_._3_._peg_._1056, 1185324_._3_._peg_._184